Nucleotide salvage pathway in Filifactor alocis ATCC 35896
Subsystem of AGORA 1.03 Filifactor alocis ATCC 35896, a genome-scale metabolic model of Filifactor alocis ATCC 35896. It holds 4 reactions and 15 genes.

1. Adenine Phosphoribosyltransferase, EC 2.4.2.7, 2.4.2.8
   Adenine + 5-Phospho-alpha-D-ribose 1-diphosphate -> AMP + Diphosphate  (cytosol)
   Genes: g.26890.CDS.865

2. Guanine Phosphoribosyltransferase, EC 2.4.2.22, 2.4.2.7, 2.4.2.8
   Guanine + 5-Phospho-alpha-D-ribose 1-diphosphate -> GMP + Diphosphate  (cytosol)
   Genes: g.26890.CDS.426 or g.26890.CDS.449 or g.26890.CDS.986 or g.26890.CDS.1711 or g.26890.CDS.1589 or g.26890.CDS.890 or g.26890.CDS.402 or g.26890.CDS.1605 or g.26890.CDS.282 or g.26890.CDS.802 or g.26890.CDS.555 or g.26890.CDS.598

3. Hypoxanthine Phosphoribosyltransferase (Hypoxanthine), EC 2.4.2.8
   Hypoxanthine + 5-Phospho-alpha-D-ribose 1-diphosphate -> IMP + Diphosphate  (cytosol)
   Genes: g.26890.CDS.890 or g.26890.CDS.402 or g.26890.CDS.802 or g.26890.CDS.282 or g.26890.CDS.1605 or g.26890.CDS.598 or g.26890.CDS.555 or g.26890.CDS.426 or g.26890.CDS.1711 or g.26890.CDS.449 or g.26890.CDS.986 or g.26890.CDS.1589

4. uracil phosphoribosyltransferase, EC 2.4.2.9
   5-Phospho-alpha-D-ribose 1-diphosphate + uracil -> Diphosphate + UMP  (cytosol)
   Genes: g.26890.CDS.868 and (g.26890.CDS.868 or g.26890.CDS.1)